molybdenum cofactor biosynthesis in Corynebacterium glutamicum ATCC 13032
Subsystem of Corynebacterium glutamicum ATCC 13032_GCF_000011325.1.seed (wupeng1998/PEAR), a genome-scale metabolic model of Corynebacterium glutamicum ATCC 13032. It holds 7 reactions and 10 genes.
The model file names no subsystems; reactions are grouped by the subsystem or pathway that their identifiers have in BiGG, VMH, KEGG or MetaCyc, so a group may be only a fragment of its pathway.

reaction | equation | compartment | EC | gene rule | PMID
adenylyltransferase and sulfurtransferase MOCS3 | PPi + Carboxyadenylated-MPT-synthases → ATP + MPT-Synthases [c0] | cytosol | 2.7.7.80 | CGL_RS01090 | -
thiocarboxylated molybdopterin synthase:cyclic pyranopterin monophosphate sulfurtransferase | Molybdopterin + 2 MPT-Synthases [c0] → H2O + 8-amino-2,12,12-trihydroxy-4,4a,5a,6,9,10,11,11a,12,12a-decahydro-[1,3,2]dioxaphosphinino[4',5':5,6]pyrano[3,2-g]pteridine 2-oxide + 2 Thiocarboxylated-MPT-synthases | cytosol | 2.8.1.12 | CGL_RS01095 | -
rxn41896_c0 | H2O + 8-amino-2,12,12-trihydroxy-4,4a,5a,6,9,10,11,11a,12,12a-decahydro-[1,3,2]dioxaphosphinino[4',5':5,6]pyrano[3,2-g]pteridine 2-oxide + 2 Thiocarboxylated-MPT-synthases ⇌ 4 H+ + Molybdopterin + 2 C-terminal Gly-Gly residue | cytosol | 2.8.1.12 | CGL_RS01095 | -
ATP:molybdopterin adenylyltransferase | ATP + Molybdopterin ⇌ PPi + 5'-O-{[({[(5aR,8R,9aR)-2-amino-4-oxo-6-sulfanyl-7-sulfido-3,5,5a,8,9a,10-hexahydro-4H-pyrano[3,2-g]pteridin-8-yl]methoxy}phosphinato)oxy]phosphinato}adenosine | cytosol | 2.7.7.75 | CGL_RS05935 or CGL_RS01100 or CGL_RS04405 | -
adenylyl-molybdopterin:molybdate molybdate transferase (AMP-forming) | H+ + Molybdate + 5'-O-{[({[(5aR,8R,9aR)-2-amino-4-oxo-6-sulfanyl-7-sulfido-3,5,5a,8,9a,10-hexahydro-4H-pyrano[3,2-g]pteridin-8-yl]methoxy}phosphinato)oxy]phosphinato}adenosine → H2O + AMP + Mo-molybdopterin | cytosol | 2.10.1.1 | CGL_RS01110 or glp or CGL_RS05960 | -
rxn45996_c0 | H2O + (8S)-3',8-cyclo-7,8-dihydroguanosine 5'-triphosphate ⇌ PPi + 8-amino-2,12,12-trihydroxy-4,4a,5a,6,9,10,11,11a,12,12a-decahydro-[1,3,2]dioxaphosphinino[4',5':5,6]pyrano[3,2-g]pteridine 2-oxide | cytosol | 4.6.1.17 | moaC | -
rxn45425_c0 | S-Adenosyl-L-methionine + GTP + A(H2) ⇌ L-Methionine + H+ + 5'-Deoxyadenosine + an oxidized electron carrier + (8S)-3',8-cyclo-7,8-dihydroguanosine 5'-triphosphate | cytosol | 4.1.99.22 | moaA | -

Genes: CGL_RS01095, CGL_RS01090, moaA, moaC, CGL_RS01110, glp, CGL_RS05960, CGL_RS05935, CGL_RS01100, CGL_RS04405